One subsystem of SGB_006 (petemeng/metagenomics-best-practices), a genome-scale metabolic model of an organism or community that the file does not name: 33 reactions and 5 genes.

1. Butanoate:CoA ligase (AMP-forming), EC 6.2.1.2, 6.2.1.3
   ATP + CoA + Butyrate => PPi + H+ + AMP + Butyryl-CoA  (cytosol)
   Genes: SGB_006__k141_14574_10 or SGB_006__k141_26827_2 or SGB_006__k141_30010_7 or SGB_006__k141_45418_13 or SGB_006__k141_46508_5

2. Palmitate:CoA ligase (AMP-forming), EC 6.2.1.2, 6.2.1.3
   ATP + CoA + Palmitate => PPi + H+ + AMP + Palmitoyl-CoA  (cytosol)
   Genes: SGB_006__k141_14574_10 or SGB_006__k141_26827_2 or SGB_006__k141_30010_7 or SGB_006__k141_45418_13 or SGB_006__k141_46508_5

3. FACOAL140(ISO), EC 6.2.1.2, 6.2.1.3
   ATP + CoA + fa1 => PPi + AMP + fa1coa  (cytosol)
   Genes: SGB_006__k141_14574_10 or SGB_006__k141_26827_2 or SGB_006__k141_30010_7 or SGB_006__k141_45418_13 or SGB_006__k141_46508_5

4. FACOAL150(anteiso), EC 6.2.1.2, 6.2.1.3
   ATP + CoA + fa4 => PPi + AMP + fa4coa  (cytosol)
   Genes: SGB_006__k141_14574_10 or SGB_006__k141_26827_2 or SGB_006__k141_30010_7 or SGB_006__k141_45418_13 or SGB_006__k141_46508_5

5. FACOAL150(ISO), EC 6.2.1.2, 6.2.1.3
   ATP + CoA + fa3 => PPi + AMP + fa3coa  (cytosol)
   Genes: SGB_006__k141_14574_10 or SGB_006__k141_26827_2 or SGB_006__k141_30010_7 or SGB_006__k141_45418_13 or SGB_006__k141_46508_5

6. FACOAL160(ISO), EC 6.2.1.2, 6.2.1.3
   ATP + CoA + fa6 => PPi + AMP + fa6coa  (cytosol)
   Genes: SGB_006__k141_14574_10 or SGB_006__k141_26827_2 or SGB_006__k141_30010_7 or SGB_006__k141_45418_13 or SGB_006__k141_46508_5

7. FACOAL170(anteiso), EC 6.2.1.2, 6.2.1.3
   ATP + CoA + fa12 => PPi + AMP + fa12coa  (cytosol)
   Genes: SGB_006__k141_14574_10 or SGB_006__k141_26827_2 or SGB_006__k141_30010_7 or SGB_006__k141_45418_13 or SGB_006__k141_46508_5

8. FACOAL170(ISO), EC 6.2.1.2, 6.2.1.3
   ATP + CoA + fa11 => PPi + AMP + fa11coa  (cytosol)
   Genes: SGB_006__k141_14574_10 or SGB_006__k141_26827_2 or SGB_006__k141_30010_7 or SGB_006__k141_45418_13 or SGB_006__k141_46508_5

9. acyl-coenzyme A ligase, EC 6.2.1.2, 6.2.1.3
   ATP + CoA + Myristic acid => PPi + H+ + AMP + Myristoyl-CoA  (cytosol)
   Genes: SGB_006__k141_14574_10 or SGB_006__k141_26827_2 or SGB_006__k141_30010_7 or SGB_006__k141_45418_13 or SGB_006__k141_46508_5

10. fatty-acid-CoA ligase (decanoate transport via vectoral Co-A coupling), EC 6.2.1.2, 6.2.1.3
   ATP [cytosol] + CoA [cytosol] + H+ [extracellular space] + Decanoate [extracellular space] => PPi [cytosol] + 2 H+ [cytosol] + AMP [cytosol] + Decanoyl-CoA [cytosol]
   Genes: SGB_006__k141_14574_10 or SGB_006__k141_26827_2 or SGB_006__k141_30010_7 or SGB_006__k141_45418_13 or SGB_006__k141_46508_5

11. fatty-acid-CoA ligase (dodecanoate transport via vectoral Co-A coupling), EC 6.2.1.2, 6.2.1.3
   ATP [cytosol] + CoA [cytosol] + H+ [extracellular space] + ddca [extracellular space] => PPi [cytosol] + 2 H+ [cytosol] + AMP [cytosol] + Lauroyl-CoA [cytosol]
   Genes: SGB_006__k141_14574_10 or SGB_006__k141_26827_2 or SGB_006__k141_30010_7 or SGB_006__k141_45418_13 or SGB_006__k141_46508_5

12. fatty-acid-CoA ligase (tetradecanoate transport via vectoral Co-A coupling), EC 6.2.1.2, 6.2.1.3
   ATP [cytosol] + CoA [cytosol] + H+ [extracellular space] + Myristic acid [extracellular space] => PPi [cytosol] + 2 H+ [cytosol] + AMP [cytosol] + Myristoyl-CoA [cytosol]
   Genes: SGB_006__k141_14574_10 or SGB_006__k141_26827_2 or SGB_006__k141_30010_7 or SGB_006__k141_45418_13 or SGB_006__k141_46508_5

13. fatty-acid-CoA ligase (tetradecenoate transport via vectoral Co-A coupling), EC 6.2.1.2, 6.2.1.3
   ATP [cytosol] + CoA [cytosol] + H+ [extracellular space] + tetradecenoate [extracellular space] => PPi [cytosol] + H+ [cytosol] + AMP [cytosol] + Tetradecenoyl-CoA [cytosol]
   Genes: SGB_006__k141_14574_10 or SGB_006__k141_26827_2 or SGB_006__k141_30010_7 or SGB_006__k141_45418_13 or SGB_006__k141_46508_5

14. fatty-acid-CoA ligase (hexadecanoate transport via vectoral Co-A coupling), EC 6.2.1.2, 6.2.1.3
   ATP [cytosol] + CoA [cytosol] + H+ [extracellular space] + Palmitate [extracellular space] => PPi [cytosol] + 2 H+ [cytosol] + AMP [cytosol] + Palmitoyl-CoA [cytosol]
   Genes: SGB_006__k141_14574_10 or SGB_006__k141_26827_2 or SGB_006__k141_30010_7 or SGB_006__k141_45418_13 or SGB_006__k141_46508_5

15. fatty-acid-CoA ligase (hexadecenoate transport via vectoral Co-A coupling), EC 6.2.1.2, 6.2.1.3
   ATP [cytosol] + CoA [cytosol] + H+ [extracellular space] + hexadecenoate [extracellular space] => PPi [cytosol] + H+ [cytosol] + AMP [cytosol] + Hexadecenoyl-CoA [cytosol]
   Genes: SGB_006__k141_14574_10 or SGB_006__k141_26827_2 or SGB_006__k141_30010_7 or SGB_006__k141_45418_13 or SGB_006__k141_46508_5

16. fatty-acid-CoA ligase (octadecanoate transport via vectoral Co-A coupling), EC 6.2.1.2, 6.2.1.3
   ATP [cytosol] + CoA [cytosol] + H+ [extracellular space] + ocdca [extracellular space] => PPi [cytosol] + 2 H+ [cytosol] + AMP [cytosol] + strcoa [cytosol]
   Genes: SGB_006__k141_14574_10 or SGB_006__k141_26827_2 or SGB_006__k141_30010_7 or SGB_006__k141_45418_13 or SGB_006__k141_46508_5

17. fatty-acid-CoA ligase (octadecenoate transport via vectoral Co-A coupling), EC 6.2.1.2, 6.2.1.3
   ATP [cytosol] + CoA [cytosol] + H+ [extracellular space] + octadecenoate [extracellular space] => PPi [cytosol] + H+ [cytosol] + AMP [cytosol] + Octadecenoyl-CoA [cytosol]
   Genes: SGB_006__k141_14574_10 or SGB_006__k141_26827_2 or SGB_006__k141_30010_7 or SGB_006__k141_45418_13 or SGB_006__k141_46508_5

18. fatty-acid-CoA ligase (hexanoate transport via vectoral Co-A coupling), EC 6.2.1.2, 6.2.1.3
   ATP [cytosol] + CoA [cytosol] + H+ [extracellular space] + Hexanoate [extracellular space] => PPi [cytosol] + 2 H+ [cytosol] + AMP [cytosol] + Hexanoyl-CoA [cytosol]
   Genes: SGB_006__k141_14574_10 or SGB_006__k141_26827_2 or SGB_006__k141_30010_7 or SGB_006__k141_45418_13 or SGB_006__k141_46508_5

19. fatty-acid-CoA ligase (octanoate transport via vectoral Co-A coupling), EC 6.2.1.2, 6.2.1.3
   ATP [cytosol] + CoA [cytosol] + H+ [extracellular space] + octanoate [extracellular space] => PPi [cytosol] + 2 H+ [cytosol] + AMP [cytosol] + Octanoyl-CoA [cytosol]
   Genes: SGB_006__k141_14574_10 or SGB_006__k141_26827_2 or SGB_006__k141_30010_7 or SGB_006__k141_45418_13 or SGB_006__k141_46508_5

20. octanoyl-CoA ligase, EC 6.2.1.2, 6.2.1.3
   ATP + CoA + octanoate => PPi + H+ + AMP + Octanoyl-CoA  (cytosol)
   Genes: SGB_006__k141_14574_10 or SGB_006__k141_26827_2 or SGB_006__k141_30010_7 or SGB_006__k141_45418_13 or SGB_006__k141_46508_5

21. fatty-acid--CoA ligase (octadecynoate), EC 6.2.1.2, 6.2.1.3
   ATP + CoA + octadecynoate => PPi + AMP + Octadecynoyl-CoA  (cytosol)
   Genes: SGB_006__k141_14574_10 or SGB_006__k141_26827_2 or SGB_006__k141_30010_7 or SGB_006__k141_45418_13 or SGB_006__k141_46508_5

22. acyl-coenzyme A ligase, EC 6.2.1.2, 6.2.1.3
   ATP + CoA + ocdca => PPi + H+ + AMP + strcoa  (cytosol)
   Genes: SGB_006__k141_14574_10 or SGB_006__k141_26827_2 or SGB_006__k141_30010_7 or SGB_006__k141_45418_13 or SGB_006__k141_46508_5

23. acyl-coenzyme A ligase, EC 6.2.1.2, 6.2.1.3
   ATP + CoA + ddca => PPi + H+ + AMP + Lauroyl-CoA  (cytosol)
   Genes: SGB_006__k141_14574_10 or SGB_006__k141_26827_2 or SGB_006__k141_30010_7 or SGB_006__k141_45418_13 or SGB_006__k141_46508_5

24. fatty-acid--CoA ligase (decanoate), peroxisomal, EC 6.2.1.2, 6.2.1.3
   ATP + CoA + Decanoate => PPi + H+ + AMP + Decanoyl-CoA  (cytosol)
   Genes: SGB_006__k141_14574_10 or SGB_006__k141_26827_2 or SGB_006__k141_30010_7 or SGB_006__k141_45418_13 or SGB_006__k141_46508_5

25. fatty-acid--CoA ligase (Iso-C16:1), EC 6.2.1.2, 6.2.1.3
   ATP + CoA + Fatty acid (Iso-C16:1) <=> PPi + H+ + AMP + Iso-C16:1 CoA  (cytosol)
   Genes: SGB_006__k141_14574_10 or SGB_006__k141_26827_2 or SGB_006__k141_30010_7 or SGB_006__k141_45418_13 or SGB_006__k141_46508_5

26. fatty-acid--CoA ligase (anteiso-C17:1), EC 6.2.1.2, 6.2.1.3
   ATP + CoA + Fatty acid (Anteiso-C17:1) <=> PPi + H+ + AMP + Anteiso-C17:1 CoA  (cytosol)
   Genes: SGB_006__k141_14574_10 or SGB_006__k141_26827_2 or SGB_006__k141_30010_7 or SGB_006__k141_45418_13 or SGB_006__k141_46508_5

27. fatty-acid--CoA ligase (Iso-C17:1), EC 6.2.1.2, 6.2.1.3
   ATP + CoA + Fatty acid (Iso-C17:1) <=> PPi + H+ + AMP + Iso-C17:1 CoA  (cytosol)
   Genes: SGB_006__k141_14574_10 or SGB_006__k141_26827_2 or SGB_006__k141_30010_7 or SGB_006__k141_45418_13 or SGB_006__k141_46508_5

28. fatty-acid--CoA ligase (Iso-C14:0), EC 6.2.1.2, 6.2.1.3
   ATP + CoA + fa1 => PPi + AMP + Iso-C14:0 CoA  (cytosol)
   Genes: SGB_006__k141_14574_10 or SGB_006__k141_26827_2 or SGB_006__k141_30010_7 or SGB_006__k141_45418_13 or SGB_006__k141_46508_5

29. fatty-acid--CoA ligase (anteiso-C15:0), EC 6.2.1.2, 6.2.1.3
   ATP + CoA + fa4 => PPi + AMP + Anteiso-C15:0 CoA  (cytosol)
   Genes: SGB_006__k141_14574_10 or SGB_006__k141_26827_2 or SGB_006__k141_30010_7 or SGB_006__k141_45418_13 or SGB_006__k141_46508_5

30. fatty-acid--CoA ligase (Iso-C15:0), EC 6.2.1.2, 6.2.1.3
   ATP + CoA + fa3 => PPi + AMP + Iso-C15:0 CoA  (cytosol)
   Genes: SGB_006__k141_14574_10 or SGB_006__k141_26827_2 or SGB_006__k141_30010_7 or SGB_006__k141_45418_13 or SGB_006__k141_46508_5

31. fatty-acid--CoA ligase (Iso-C16:0), EC 6.2.1.2, 6.2.1.3
   ATP + CoA + fa6 => PPi + AMP + Iso-C16:0 CoA  (cytosol)
   Genes: SGB_006__k141_14574_10 or SGB_006__k141_26827_2 or SGB_006__k141_30010_7 or SGB_006__k141_45418_13 or SGB_006__k141_46508_5

32. fatty-acid--CoA ligase (Iso-C17:0), EC 6.2.1.2, 6.2.1.3
   ATP + CoA + fa11 => PPi + AMP + Iso-C17:0 CoA  (cytosol)
   Genes: SGB_006__k141_14574_10 or SGB_006__k141_26827_2 or SGB_006__k141_30010_7 or SGB_006__k141_45418_13 or SGB_006__k141_46508_5

33. acyl coa transferase (c18:1(c9)), EC 6.2.1.2, 6.2.1.3
   ATP + CoA + Oleate => PPi + H+ + AMP + cis-octadec-9-enoyl-coa  (cytosol)
   Genes: SGB_006__k141_14574_10 or SGB_006__k141_26827_2 or SGB_006__k141_30010_7 or SGB_006__k141_45418_13 or SGB_006__k141_46508_5

Subsystem: long-chain fatty acid activation